Steroid metabolism in Bacillus atrophaeus C89
Subsystem of AGORA2 Bacillus atrophaeus C89, a genome-scale metabolic model of Bacillus atrophaeus C89, version 2.01. It holds 3 reactions and 4 genes.

1. Acetyl-CoA:cortisol O-acetyltransferase (ACCOACORAT)
   Acetyl-CoA + cortisol <-> CoA + Hydrocortisone acetate  (cytosol)
   Genes: WP_003328310.1

2. 3alpha,7alpha,24-trihydroxy-5beta-cholestanoyl-CoA oxidoreductase (NAD) (CE5166OR)
   25(S)-trihydroxycoprostanoyl-CoA + NAD+ <-> 3a,7a-Dihydroxy-5b-24-oxocholestanoyl-CoA + H+ + NADH  (cytosol)
   Genes: WP_003327006.1 or UY9_RS09895

3. cholesterol ester acylhydrolase (CHEAH)
   H2O + cholesterol ester <-> R total 2 position + cholesterol + H+  (cytosol)
   Genes: UY9_RS09725

Genes: WP_003328310.1, WP_003327006.1, UY9_RS09895, UY9_RS09725